One subsystem of EMBL GEMs Hydrotalea flava, a genome-scale metabolic model of Hydrotalea flava: 6 reactions and 5 genes.
The model file names no subsystems; reactions are grouped by the subsystem or pathway that their identifiers have in BiGG, VMH, KEGG or MetaCyc, so a group may be only a fragment of its pathway.

1. Adenylyl-sulfate kinase, EC 2.7.1.25
   Adenosine 5'-phosphosulfate + ATP → ADP + H+ + 3'-Phosphoadenylyl sulfate  (cytosol)
   Genes: WP_074418971.1

2. Phosphoadenylyl-sulfate reductase (thioredoxin), EC 1.8.4.8
   3'-Phosphoadenylyl sulfate + Reduced thioredoxin → 2 H+ + Adenosine 3',5'-bisphosphate + Sulfite + Oxidized thioredoxin  (cytosol)
   Genes: WP_075051771.1

3. 3',5'-bisphosphate nucleotidase, EC 3.1.3.7
   H2O + Adenosine 3',5'-bisphosphate → AMP + Phosphate  (cytosol)

4. Alanyl aminopeptidase (cys-gly), EC 3.4.13.18
   Cys-Gly + H2O → L-Cysteine + Glycine  (cytosol)
   Genes: WP_074418185.1 or WP_074418534.1

5. Cysteine desulfurase
   L-Cysteine → L-Alanine + Sulfur  (cytosol)
   Genes: WP_074418185.1

6. Serine O-acetyltransferase, EC 2.3.1.30
   Acetyl-CoA + L-Serine ⇌ O-Acetyl-L-serine + CoA  (cytosol)
   Genes: WP_068242340.1

Subsystem: Cysteine Metabolism